Cardiolipin Biosynthesis CL(8:0/13:0/a-13:0/a-13:0) (SMP0670996)

Organism: Rattus norvegicus
Category: Metabolite Pathway / Metabolic
Propagated by homology from SMP0228665

Description:
Cardiolipin (CL) is an important component of the inner mitochondrial membrane where it constitutes about 20% of the total lipid composition. It is essential for the optimal function of numerous enzymes that are involved in mitochondrial energy metabolism (Wikipedia). Cardiolipin biosynthesis occurs mainly in the mitochondria, but there also exists an alternative synthesis route for CDP-diacylglycerol that takes place in the endoplasmic reticulum. This second route may supplement this pathway. All membrane-localized enzymes are coloured dark green in the image. First, dihydroxyacetone phosphate (or glycerone phosphate) from glycolysis is used by the cytosolic enzyme glycerol-3-phosphate dehydrogenase [NAD(+)] to synthesize sn-glycerol 3-phosphate. Second, the mitochondrial outer membrane enzyme glycerol-3-phosphate acyltransferase esterifies an acyl-group to the sn-1 position of sn-glycerol 3-phosphate to form 1-acyl-sn-glycerol 3-phosphate (lysophosphatidic acid or LPA). Third, the enzyme 1-acyl-sn-glycerol-3-phosphate acyltransferase converts LPA into phosphatidic acid (PA or 1,2-diacyl-sn-glycerol 3-phosphate) by esterifying an acyl-group to the sn-2 position of the glycerol backbone. PA is then transferred to the inner mitochondrial membrane to continue cardiolipin synthesis. Fourth, magnesium-dependent phosphatidate cytidylyltransferase catalyzes the conversion of PA into CDP-diacylglycerol. Fifth, CDP-diacylglycerol--glycerol-3-phosphate 3-phosphatidyltransferase synthesizes phosphatidylglycerophosphate (PGP). Sixth, phosphatidylglycerophosphatase and protein-tyrosine phosphatase dephosphorylates PGP to form phosphatidylglycerol (PG). Last, cardiolipin synthase catalyzes the synthesis of cardiolipin by transferring a phosphatidyl group from a second CDP-diacylglycerol to PG. It requires a divalent metal cation cofactor.

References:
PMID 15057822, PMID 22673903, PMID 15489334, PMID 15632090